A KEGG organism pathway
Organism: Burkholderia sp. HB1 (Prokaryotes > Bacteria > Betaproteobacteria > Burkholderia) (part 3 of 11)
The steps and any description are KEGG's general ones. This genome's genes are matched to them by orthology.

Reaction sequence 16:
Step 3: 2-Methyl-trans-aconitate <=> (Z)-But-2-ene-1,2,3-tricarboxylate (R11264, EC 5.3.3.-). Catalysed by 2-methylaconitate isomerase: AC233_09600, AC233_24290.
* Alternative to steps 2-3: 2-Methylcitrate <=> (Z)-But-2-ene-1,2,3-tricarboxylate. 2-Methylcitrate <=> (Z)-But-2-ene-1,2,3-tricarboxylate + H2O (R04424, EC 4.2.1.79). Catalysed by 2-methylcitrate dehydratase: prpD (AC233_25680).
Step 4: (Z)-But-2-ene-1,2,3-tricarboxylate <=> (2S,3R)-3-Hydroxybutane-1,2,3-tricarboxylate. (2S,3R)-3-Hydroxybutane-1,2,3-tricarboxylate <=> (Z)-But-2-ene-1,2,3-tricarboxylate + H2O (R04425, EC 4.2.1.99). Catalysed by aconitate hydratase A / 2-methylisocitrate dehydratase: acnA.
Step 5: (2S,3R)-3-Hydroxybutane-1,2,3-tricarboxylate <=> Succinate. (2S,3R)-3-Hydroxybutane-1,2,3-tricarboxylate <=> Pyruvate + Succinate (R00409, EC 4.1.3.30). Catalysed by isocitrate/methylisocitrate lyase: AC233_10050.
Step 6: Succinate <=> Fumarate. Reaction R02164 (AC233_25060, AC233_25640, sdhB, AC233_25050, AC233_25650, AC233_25055, AC233_25645), as in step 8 of reaction sequence 8.
Step 7: Fumarate <=> (S)-Malate. Reaction R01082 (AC233_05750, AC233_13265), as in step 9 of reaction sequence 8.
Step 8: (S)-Malate <=> Oxaloacetate. Reaction R00342 (AC233_25660), as in step 10 of reaction sequence 8.

Reaction sequence 17:
Step 1: ADP <=> dADP. dADP + Thioredoxin disulfide + H2O <=> Thioredoxin + ADP (R02017, EC 1.17.4.1). Catalysed by ribonucleoside-diphosphate reductase alpha chain: AC233_15615, AC233_30690; ribonucleoside-diphosphate reductase beta chain: AC233_15610.
Step 2: dADP <=> dATP. ATP + dADP <=> ADP + dATP (R01137, EC 2.7.4.6). Catalysed by nucleoside-diphosphate kinase: AC233_11555.
Step 3: New starting compound: GDP <=> dGDP. dGDP + Thioredoxin disulfide + H2O <=> GDP + Thioredoxin (R02019, EC 1.17.4.1). Catalysed by ribonucleoside-diphosphate reductase alpha chain: AC233_15615, AC233_30690; ribonucleoside-diphosphate reductase beta chain: AC233_15610.
Step 4: dGDP <=> dGTP. ATP + dGDP <=> ADP + dGTP (R01857, EC 2.7.4.6). Catalysed by nucleoside-diphosphate kinase: AC233_11555.
Step 5: New starting compound: CDP <=> dCDP. dCDP + Thioredoxin disulfide + H2O <=> Thioredoxin + CDP (R02024, EC 1.17.4.1). Catalysed by ribonucleoside-diphosphate reductase alpha chain: AC233_15615, AC233_30690; ribonucleoside-diphosphate reductase beta chain: AC233_15610.
Step 6: dCDP <=> dCTP. ATP + dCDP <=> ADP + dCTP (R02326, EC 2.7.4.6). Catalysed by nucleoside-diphosphate kinase: AC233_11555.
Step 7: New starting compound: UDP <=> dUDP. dUDP + Thioredoxin disulfide + H2O <=> Thioredoxin + UDP (R02018, EC 1.17.4.1). Catalysed by ribonucleoside-diphosphate reductase alpha chain: AC233_15615, AC233_30690; ribonucleoside-diphosphate reductase beta chain: AC233_15610.
Step 8: dUDP <=> dUTP. ATP + dUDP <=> ADP + dUTP (R02331, EC 2.7.4.6). Catalysed by nucleoside-diphosphate kinase: AC233_11555.

Reaction sequence 18:
Step 1: L-Aspartate <=> Iminoaspartate. L-Aspartate + Oxygen <=> Iminoaspartate + Hydrogen peroxide (R00481, EC 1.4.3.16). Catalysed by L-aspartate oxidase: AC233_14225. Alternatively: L-Aspartate + NAD+ <=> Iminoaspartate + NADH + H+ (R07410, EC 1.4.1.21). Catalysed by aspartate dehydrogenase: AC233_26410. Alternatively: L-Aspartate + NADP+ <=> Iminoaspartate + NADPH + H+ (R07407, EC 1.4.1.21). Catalysed by aspartate dehydrogenase: AC233_26410.
Step 2: Iminoaspartate <=> Quinolinate. Quinolinate + 2 H2O + Orthophosphate <=> Iminoaspartate + Glycerone phosphate (R04292, EC 2.5.1.72). Catalysed by quinolinate synthase: AC233_14235.
Step 3: Quinolinate <=> Nicotinate D-ribonucleotide. Nicotinate D-ribonucleotide + Diphosphate + CO2 <=> Quinolinate + 5-Phospho-alpha-D-ribose 1-diphosphate (R03348, EC 2.4.2.19). Catalysed by nicotinate-nucleotide pyrophosphorylase (carboxylating): AC233_14230.
Step 4: Nicotinate D-ribonucleotide <=> Deamino-NAD+. ATP + Nicotinate D-ribonucleotide <=> Diphosphate + Deamino-NAD+ (R03005, EC 2.7.7.18). Catalysed by nicotinate-nucleotide adenylyltransferase: AC233_05145.
Step 5: Deamino-NAD+ <=> NAD+. ATP + Deamino-NAD+ + Ammonia <=> AMP + Diphosphate + NAD+ (R00189, EC 6.3.1.5). Catalysed by NAD+ synthase: AC233_22545. Alternatively: ATP + Deamino-NAD+ + L-Glutamine + H2O <=> AMP + Diphosphate + NAD+ + L-Glutamate (R00257, EC 6.3.5.1). Catalysed by NAD+ synthase (glutamine-hydrolysing): AC233_04185, nadE (AC233_23175).

Reaction sequence 19:
Step 1: GTP <=> Formamidopyrimidine nucleoside triphosphate. Reaction R00428 (AC233_27985, AC233_25160), as in step 1 of reaction sequence 5.
Step 2: Formamidopyrimidine nucleoside triphosphate <=> 2,5-Diaminopyrimidine nucleoside triphosphate. Reaction R05046 (AC233_27985, AC233_25160), as in step 2 of reaction sequence 5.
Step 3: 2,5-Diaminopyrimidine nucleoside triphosphate <=> 2,5-Diamino-6-(5'-triphosphoryl-3',4'-trihydroxy-2'-oxopentyl)-amino-4-oxopyrimidine. Reaction R05048 (AC233_27985, AC233_25160), as in step 3 of reaction sequence 5.
Step 4: 2,5-Diamino-6-(5'-triphosphoryl-3',4'-trihydroxy-2'-oxopentyl)-amino-4-oxopyrimidine <=> 7,8-Dihydroneopterin 3'-triphosphate. Reaction R04639 (AC233_27985, AC233_25160), as in step 4 of reaction sequence 5.
Step 5: 7,8-Dihydroneopterin 3'-triphosphate <=> 6-Carboxy-5,6,7,8-tetrahydropterin. 7,8-Dihydroneopterin 3'-triphosphate + H2O <=> 6-Carboxy-5,6,7,8-tetrahydropterin + Acetaldehyde + Triphosphate (R09959, EC 4.1.2.50). Catalysed by 6-pyruvoyltetrahydropterin/6-carboxytetrahydropterin synthase: AC233_00535.
Step 6: 6-Carboxy-5,6,7,8-tetrahydropterin <=> 7-Carboxy-7-carbaguanine. 6-Carboxy-5,6,7,8-tetrahydropterin <=> 7-Carboxy-7-carbaguanine + Ammonia (R10002, EC 4.3.99.3). Catalysed by 7-carboxy-7-deazaguanine synthase: AC233_00530.
Step 7: 7-Carboxy-7-carbaguanine <=> 7-Cyano-7-carbaguanine. 2 ATP + Ammonia + 7-Carboxy-7-carbaguanine <=> 2 AMP + 2 Diphosphate + 7-Cyano-7-carbaguanine (R09978, EC 6.3.4.20). Catalysed by 7-cyano-7-deazaguanine synthase: AC233_00525.
Step 8: 7-Cyano-7-carbaguanine <=> 7-Aminomethyl-7-carbaguanine. 7-Aminomethyl-7-carbaguanine + 2 NADP+ <=> 7-Cyano-7-carbaguanine + 2 NADPH + 2 H+ (R07605, EC 1.7.1.13). Catalysed by 7-cyano-7-deazaguanine reductase: AC233_01995.

Reaction sequence 20:
Step 1: Phosphoenolpyruvate + D-Erythrose 4-phosphate <=> 2-Dehydro-3-deoxy-D-arabino-heptonate 7-phosphate. Phosphoenolpyruvate + D-Erythrose 4-phosphate + H2O <=> 2-Dehydro-3-deoxy-D-arabino-heptonate 7-phosphate + Orthophosphate (R01826, EC 2.5.1.54). Catalysed by 3-deoxy-7-phosphoheptulonate synthase: AC233_02425, AC233_29435.
Step 2: 2-Dehydro-3-deoxy-D-arabino-heptonate 7-phosphate <=> 3-Dehydroquinate. 2-Dehydro-3-deoxy-D-arabino-heptonate 7-phosphate <=> 3-Dehydroquinate + Orthophosphate (R03083, EC 4.2.3.4). Catalysed by 3-dehydroquinate synthase: AC233_16445.
Step 3: 3-Dehydroquinate <=> 3-Dehydroshikimate. 3-Dehydroquinate <=> 3-Dehydroshikimate + H2O (R03084, EC 4.2.1.10). Catalysed by 3-dehydroquinate dehydratase II: AC233_06885, AC233_15560, AC233_29055.
Step 4: 3-Dehydroshikimate <=> Shikimate. Shikimate + NADP+ <=> 3-Dehydroshikimate + NADPH + H+ (R02413, EC 1.1.1.25). Catalysed by shikimate dehydrogenase: aroE (AC233_15530).
Step 5: Shikimate <=> Shikimate 3-phosphate. ATP + Shikimate <=> ADP + Shikimate 3-phosphate (R02412, EC 2.7.1.71). Catalysed by shikimate kinase: AC233_16450.
Step 6: Shikimate 3-phosphate <=> 5-O-(1-Carboxyvinyl)-3-phosphoshikimate. Phosphoenolpyruvate + Shikimate 3-phosphate <=> Orthophosphate + 5-O-(1-Carboxyvinyl)-3-phosphoshikimate (R03460, EC 2.5.1.19). Catalysed by 3-phosphoshikimate 1-carboxyvinyltransferase: AC233_13505.
Step 7: 5-O-(1-Carboxyvinyl)-3-phosphoshikimate <=> Chorismate. 5-O-(1-Carboxyvinyl)-3-phosphoshikimate <=> Chorismate + Orthophosphate (R01714, EC 4.2.3.5). Catalysed by chorismate synthase: AC233_12435.

Reaction sequence 21:
Step 1: Betaine <=> N,N-Dimethylglycine. Betaine + NADH + H+ + Oxygen <=> N,N-Dimethylglycine + NAD+ + Formaldehyde + H2O (R13016, EC 1.14.13.251). Catalysed by glycine betaine monooxygenase A: AC233_33670; glycine betaine monooxygenase B: AC233_33675.
Step 2: N,N-Dimethylglycine <=> Sarcosine. N,N-Dimethylglycine + 2 Oxidized ferredoxin + H2O <=> Sarcosine + Formaldehyde + 2 Reduced ferredoxin + 2 H+ (R13028, EC 1.5.7.3). Catalysed by N,N-dimethylglycine/sarcosine dehydrogenase: AC233_33650; N,N-dimethylglycine/sarcosine dehydrogenase ferredoxin subunit: AC233_33655; N,N-dimethylglycine/sarcosine catabolism electron transfer flavoprotein subunit alpha: AC233_33660; N,N-dimethylglycine/sarcosine catabolism electron transfer flavoprotein subunit beta: AC233_33665.
Step 3: Sarcosine <=> Glycine. Sarcosine + H2O + Oxygen <=> Glycine + Formaldehyde + Hydrogen peroxide (R00610, EC 1.5.3.1). Catalysed by sarcosine oxidase, subunit alpha: AC233_33415; sarcosine oxidase, subunit beta: AC233_33405; sarcosine oxidase, subunit delta: AC233_33410; sarcosine oxidase, subunit gamma: AC233_33420. Alternatively: Sarcosine + Tetrahydrofolate + Oxygen <=> Glycine + 5,10-Methylenetetrahydrofolate + Hydrogen peroxide (R12967, EC 1.5.3.24). Catalysed by sarcosine oxidase, subunit alpha: AC233_33415; sarcosine oxidase, subunit beta: AC233_33405; sarcosine oxidase, subunit delta: AC233_33410; sarcosine oxidase, subunit gamma: AC233_33420. Alternatively: Sarcosine + 2 Oxidized ferredoxin + H2O <=> Glycine + Formaldehyde + 2 Reduced ferredoxin + 2 H+ (R13029, EC 1.5.7.3). Catalysed by N,N-dimethylglycine/sarcosine dehydrogenase: AC233_33650; N,N-dimethylglycine/sarcosine dehydrogenase ferredoxin subunit: AC233_33655; N,N-dimethylglycine/sarcosine catabolism electron transfer flavoprotein subunit alpha: AC233_33660; N,N-dimethylglycine/sarcosine catabolism electron transfer flavoprotein subunit beta: AC233_33665.
Step 4: Glycine <=> L-Serine. 5,10-Methylenetetrahydrofolate + Glycine + H2O <=> Tetrahydrofolate + L-Serine (R00945, EC 2.1.2.1). Catalysed by glycine hydroxymethyltransferase: glyA (AC233_02615), glyA (AC233_33635).
Step 5: L-Serine <=> Pyruvate. L-Serine <=> Pyruvate + Ammonia (R00220, EC 4.3.1.17, 4.3.1.19). Catalysed by L-serine dehydratase: AC233_17585, AC233_33400; threonine dehydratase: AC233_02005, AC233_07700, AC233_08675, eutB (AC233_27910).

Reaction sequence 22:
Step 1: D-Fructose 6-phosphate <=> D-Glucosamine 6-phosphate. L-Glutamine + D-Fructose 6-phosphate <=> L-Glutamate + D-Glucosamine 6-phosphate (R00768, EC 2.6.1.16). Catalysed by glutamine---fructose-6-phosphate transaminase (isomerizing): AC233_01655, AC233_16965, AC233_21115.
Step 2: D-Glucosamine 6-phosphate <=> alpha-D-Glucosamine 1-phosphate. alpha-D-Glucosamine 1-phosphate <=> D-Glucosamine 6-phosphate (R02060, EC 5.4.2.10). Catalysed by phosphoglucosamine mutase: glmM (AC233_12805).
Step 3: alpha-D-Glucosamine 1-phosphate <=> N-Acetyl-alpha-D-glucosamine 1-phosphate. Acetyl-CoA + alpha-D-Glucosamine 1-phosphate <=> CoA + N-Acetyl-alpha-D-glucosamine 1-phosphate (R05332, EC 2.3.1.157). Catalysed by bifunctional UDP-N-acetylglucosamine pyrophosphorylase / glucosamine-1-phosphate N-acetyltransferase: glmU (AC233_16970).
Step 4: N-Acetyl-alpha-D-glucosamine 1-phosphate <=> UDP-N-acetyl-alpha-D-glucosamine. UTP + N-Acetyl-alpha-D-glucosamine 1-phosphate <=> Diphosphate + UDP-N-acetyl-alpha-D-glucosamine (R00416, EC 2.7.7.23). Catalysed by bifunctional UDP-N-acetylglucosamine pyrophosphorylase / glucosamine-1-phosphate N-acetyltransferase: glmU.
Step 5: UDP-N-acetyl-alpha-D-glucosamine <=> UDP-N-acetyl-3-(1-carboxyvinyl)-D-glucosamine. Phosphoenolpyruvate + UDP-N-acetyl-alpha-D-glucosamine <=> UDP-N-acetyl-3-(1-carboxyvinyl)-D-glucosamine + Orthophosphate (R00660, EC 2.5.1.7). Catalysed by UDP-N-acetylglucosamine 1-carboxyvinyltransferase: AC233_16270.
Step 6: UDP-N-acetyl-3-(1-carboxyvinyl)-D-glucosamine <=> UDP-N-acetylmuramate. UDP-N-acetylmuramate + NAD+ <=> UDP-N-acetyl-3-(1-carboxyvinyl)-D-glucosamine + NADH + H+ (R03191, EC 1.3.1.98). Catalysed by UDP-N-acetylmuramate dehydrogenase: AC233_14530. Alternatively: UDP-N-acetylmuramate + NADP+ <=> UDP-N-acetyl-3-(1-carboxyvinyl)-D-glucosamine + NADPH + H+ (R03192, EC 1.3.1.98). Catalysed by UDP-N-acetylmuramate dehydrogenase: AC233_14530.

Reaction sequence 23:
Step 1: Chorismate <=> Anthranilate. Chorismate + Ammonia <=> Anthranilate + Pyruvate + H2O (R00985, EC 4.1.3.27). Catalysed by anthranilate synthase component I: AC233_15950; anthranilate synthase component II: AC233_15955. Alternatively: Chorismate + L-Glutamine <=> Anthranilate + Pyruvate + L-Glutamate (R00986, EC 4.1.3.27). Catalysed by anthranilate synthase component I: AC233_15950; anthranilate synthase component II: AC233_15955.
Step 2: Anthranilate <=> N-(5-Phospho-D-ribosyl)anthranilate. N-(5-Phospho-D-ribosyl)anthranilate + Diphosphate <=> Anthranilate + 5-Phospho-alpha-D-ribose 1-diphosphate (R01073, EC 2.4.2.18). Catalysed by anthranilate phosphoribosyltransferase: trpD (AC233_15960).
Step 3: N-(5-Phospho-D-ribosyl)anthranilate <=> 1-(2-Carboxyphenylamino)-1-deoxy-D-ribulose 5-phosphate (R03509, EC 5.3.1.24). Catalysed by phosphoribosylanthranilate isomerase: AC233_25425.
Step 4: 1-(2-Carboxyphenylamino)-1-deoxy-D-ribulose 5-phosphate <=> Indoleglycerol phosphate. 1-(2-Carboxyphenylamino)-1-deoxy-D-ribulose 5-phosphate <=> Indoleglycerol phosphate + CO2 + H2O (R03508, EC 4.1.1.48). Catalysed by indole-3-glycerol phosphate synthase: trpC (AC233_15965).
Step 5: Indoleglycerol phosphate <=> L-Tryptophan. L-Serine + Indoleglycerol phosphate <=> L-Tryptophan + D-Glyceraldehyde 3-phosphate + H2O (R02722, EC 4.2.1.20). Catalysed by tryptophan synthase alpha chain: AC233_25410; tryptophan synthase beta chain: AC233_25420.

Reaction sequence 24:
Step 1: L-Glutamate <=> N-Acetyl-L-glutamate. Acetyl-CoA + L-Glutamate <=> CoA + N-Acetyl-L-glutamate (R00259, EC 2.3.1.1). Catalysed by glutamate N-acetyltransferase / amino-acid N-acetyltransferase: argJ (AC233_15740); amino-acid N-acetyltransferase: AC233_11910.
Step 2: N-Acetyl-L-glutamate <=> N-Acetyl-L-glutamate 5-phosphate. ATP + N-Acetyl-L-glutamate <=> ADP + N-Acetyl-L-glutamate 5-phosphate (R02649, EC 2.7.2.8). Catalysed by acetylglutamate kinase: AC233_00630.
Step 3: N-Acetyl-L-glutamate 5-phosphate <=> N-Acetyl-L-glutamate 5-semialdehyde. N-Acetyl-L-glutamate 5-semialdehyde + Orthophosphate + NADP+ <=> N-Acetyl-L-glutamate 5-phosphate + NADPH + H+ (R03443, EC 1.2.1.38). Catalysed by N-acetyl-gamma-glutamyl-phosphate reductase: AC233_16895, AC233_21315.
Step 4: N-Acetyl-L-glutamate 5-semialdehyde <=> N-Acetylornithine. N-Acetylornithine + 2-Oxoglutarate <=> N-Acetyl-L-glutamate 5-semialdehyde + L-Glutamate (R02283, EC 2.6.1.11). Catalysed by acetylornithine/N-succinyldiaminopimelate aminotransferase: argD.
Step 5: N-Acetylornithine <=> L-Ornithine. N-Acetylornithine + H2O <=> Acetate + L-Ornithine (R00669, EC 3.5.1.16). Catalysed by acetylornithine deacetylase: AC233_05040, AC233_07705. Alternatively: N-Acetylornithine + L-Glutamate <=> L-Ornithine + N-Acetyl-L-glutamate (R02282, EC 2.3.1.35). Catalysed by glutamate N-acetyltransferase / amino-acid N-acetyltransferase: argJ.

Reaction sequence 25:
Step 1: Uracil <=> 5,6-Dihydrouracil. 5,6-Dihydrouracil + NAD+ <=> Uracil + NADH + H+ (R00977, EC 1.3.1.1). Catalysed by dihydropyrimidine dehydrogenase (NAD+) subunit PreT: AC233_12220; dihydropyrimidine dehydrogenase (NAD+) subunit PreA: AC233_12215.
Step 2: 5,6-Dihydrouracil <=> 3-Ureidopropionate. 5,6-Dihydrouracil + H2O <=> 3-Ureidopropionate (R02269, EC 3.5.2.2). Catalysed by dihydropyrimidinase: AC233_12205.
Step 3: 3-Ureidopropionate <=> beta-Alanine. 3-Ureidopropionate + H2O <=> beta-Alanine + CO2 + Ammonia (R00905, EC 3.5.1.6). Catalysed by beta-ureidopropionase / N-carbamoyl-L-amino-acid hydrolase: AC233_12225, AC233_24640.
Step 4: New starting compound: Thymine <=> (R)-5,6-Dihydrothymine. (R)-5,6-Dihydrothymine + NAD+ <=> Thymine + NADH + H+ (R11026, EC 1.3.1.1). Catalysed by dihydropyrimidine dehydrogenase (NAD+) subunit PreT: AC233_12220; dihydropyrimidine dehydrogenase (NAD+) subunit PreA: AC233_12215.
Step 5: (R)-5,6-Dihydrothymine <=> (R)-3-Ureidoisobutyrate. (R)-5,6-Dihydrothymine + H2O <=> (R)-3-Ureidoisobutyrate (R03055, EC 3.5.2.2). Catalysed by dihydropyrimidinase: AC233_12205.
Step 6: (R)-3-Ureidoisobutyrate <=> (R)-3-Amino-2-methylpropanoate. (R)-3-Ureidoisobutyrate + H2O <=> (R)-3-Amino-2-methylpropanoate + CO2 + Ammonia (R04666, EC 3.5.1.6). Catalysed by beta-ureidopropionase / N-carbamoyl-L-amino-acid hydrolase: AC233_12225, AC233_24640.

Reaction sequence 26:
Step 1: L-Histidine <=> Urocanate. L-Histidine <=> Urocanate + Ammonia (R01168, EC 4.3.1.3). Catalysed by histidine ammonia-lyase: AC233_06010, AC233_13755, AC233_30260.
Step 2: Urocanate <=> 4-Imidazolone-5-propanoate. 4-Imidazolone-5-propanoate <=> Urocanate + H2O (R02914, EC 4.2.1.49). Catalysed by urocanate hydratase: AC233_06020.
Step 3: 4-Imidazolone-5-propanoate <=> N-Formimino-L-glutamate. 4-Imidazolone-5-propanoate + H2O <=> N-Formimino-L-glutamate (R02288, EC 3.5.2.7). Catalysed by imidazolonepropionase: AC233_06030.
Step 4: N-Formimino-L-glutamate <=> N-Formyl-L-glutamate. N-Formimino-L-glutamate + H2O <=> N-Formyl-L-glutamate + Ammonia (R02286, EC 3.5.3.13). Catalysed by formimidoylglutamate deiminase: AC233_06035.
Step 5: N-Formyl-L-glutamate <=> L-Glutamate. N-Formyl-L-glutamate + H2O <=> Formate + L-Glutamate (R00525, EC 3.5.1.68). Catalysed by N-formylglutamate deformylase: AC233_06040.
* Alternative to steps 4-5: N-Formimino-L-glutamate <=> L-Glutamate. N-Formimino-L-glutamate + H2O <=> L-Glutamate + Formamide (R02285, EC 3.5.3.8). Catalysed by formiminoglutamase: AC233_03120.

Reaction sequence 27:
Step 1: Acetyl-CoA + Oxaloacetate <=> Citrate. Reaction R00351 (AC233_14415, gltA, AC233_24300, AC233_25670), as in step 1 of reaction sequence 8.
Step 2: Citrate <=> cis-Aconitate. Reaction R01325 (acnA), as in step 2 of reaction sequence 8.
Step 3: cis-Aconitate <=> Isocitrate. Reaction R01900 (acnA), as in step 2 of reaction sequence 8.
Step 4: Isocitrate <=> Glyoxylate. Isocitrate <=> Succinate + Glyoxylate (R00479, EC 4.1.3.1). Catalysed by isocitrate/methylisocitrate lyase: AC233_10050.
Step 5: Acetyl-CoA + Glyoxylate <=> (S)-Malate. (S)-Malate + CoA <=> Acetyl-CoA + H2O + Glyoxylate (R00472, EC 2.3.3.9). Catalysed by malate synthase: AC233_08230, AC233_10070.
Step 6: (S)-Malate <=> Oxaloacetate. Reaction R00342 (AC233_25660), as in step 10 of reaction sequence 8.

Reaction sequence 28:
Step 1: L-Aspartate <=> 4-Phospho-L-aspartate. Reaction R00480 (AC233_11360), as in step 1 of reaction sequence 12.
Step 2: 4-Phospho-L-aspartate <=> L-Aspartate 4-semialdehyde. Reaction R02291 (AC233_25440), as in step 2 of reaction sequence 12.
Step 3: L-Aspartate 4-semialdehyde <=> L-Homoserine. L-Homoserine + NAD+ <=> L-Aspartate 4-semialdehyde + NADH + H+ (R01773, EC 1.1.1.3). Catalysed by homoserine dehydrogenase: AC233_07380. Alternatively: L-Homoserine + NADP+ <=> L-Aspartate 4-semialdehyde + NADPH + H+ (R01775, EC 1.1.1.3). Catalysed by homoserine dehydrogenase: AC233_07380.
Step 4: L-Homoserine <=> O-Phospho-L-homoserine. ATP + L-Homoserine <=> ADP + O-Phospho-L-homoserine (R01771, EC 2.7.1.39). Catalysed by homoserine kinase type II: AC233_25235.
Step 5: O-Phospho-L-homoserine <=> L-Threonine. O-Phospho-L-homoserine + H2O <=> L-Threonine + Orthophosphate (R01466, EC 4.2.3.1). Catalysed by threonine synthase: AC233_07385.

Reaction sequence 29:
Step 1: D-Glucose 1-phosphate <=> ADP-glucose. ATP + D-Glucose 1-phosphate <=> Diphosphate + ADP-glucose (R00948, EC 2.7.7.27). Catalysed by glucose-1-phosphate adenylyltransferase: glgC (AC233_06075).
Step 2: ADP-glucose <=> Amylose. ADP-glucose + Amylose <=> ADP + Amylose (R02421, EC 2.4.1.21). Catalysed by starch synthase: AC233_06070, AC233_20310.
Step 3: Amylose <=> Starch (R02110, EC 2.4.1.18). Catalysed by 1,4-alpha-glucan branching enzyme: AC233_25335.
Step 4: Starch <=> Maltodextrin. Starch + n H2O <=> (n+1) Maltodextrin (R11261, EC 3.2.1.68). Catalysed by isoamylase: AC233_20190, AC233_25340, AC233_32260.
Step 5: Maltodextrin <=> 1-alpha-D-[(1->4)-alpha-D-Glucosyl](n-1)-alpha-D-glucopyranoside (R01824, EC 5.4.99.15). Catalysed by (1->4)-alpha-D-glucan 1-alpha-D-glucosylmutase: AC233_25355.
Step 6: 1-alpha-D-[(1->4)-alpha-D-Glucosyl](n-1)-alpha-D-glucopyranoside <=> alpha,alpha-Trehalose. 1-alpha-D-[(1->4)-alpha-D-Glucosyl](n-1)-alpha-D-glucopyranoside + H2O <=> alpha,alpha-Trehalose + Maltodextrin (R11256, EC 3.2.1.141). Catalysed by maltooligosyltrehalose trehalohydrolase: AC233_25345.

Reaction sequence 30:
Step 1: UDP <=> dUDP. Reaction R02018 (AC233_15615, AC233_30690, AC233_15610), as in step 7 of reaction sequence 17.
Step 2: dUDP <=> dUTP. Reaction R02331 (AC233_11555), as in step 8 of reaction sequence 17.
Step 3: dUTP <=> dUMP. dUTP + H2O <=> dUMP + Diphosphate (R02100, EC 3.6.1.23). Catalysed by dUTP diphosphatase: AC233_14285.
Step 4: dUMP <=> dTMP. dUMP + 5,10-Methylenetetrahydrofolate <=> Dihydrofolate + dTMP (R02101, EC 2.1.1.45). Catalysed by thymidylate synthase: thyA (AC233_13300).
Step 5: dTMP <=> dTDP. ATP + dTMP <=> ADP + dTDP (R02094, EC 2.7.4.9). Catalysed by dTMP kinase: tmk (AC233_08055).
Step 6: dTDP <=> dTTP. ATP + dTDP <=> ADP + dTTP (R02093, EC 2.7.4.6). Catalysed by nucleoside-diphosphate kinase: AC233_11555.

Reaction sequence 31 (genes listed for only part of it):
Step 1: AMP <=> IMP. Reaction R00181. No gene is listed for this step.
Step 2: IMP <=> Inosine. IMP + H2O <=> Inosine + Orthophosphate (R01126, EC 3.1.3.5). Catalysed by 5'-nucleotidase: AC233_02000; 5'/3'-nucleotidase: AC233_07525.
Step 3: From the substrate of step 1: AMP <=> Adenosine. AMP + H2O <=> Adenosine + Orthophosphate (R00183, EC 3.1.3.5). Catalysed by 5'-nucleotidase: AC233_02000; 5'/3'-nucleotidase: AC233_07525.
Step 4: Adenosine <=> Inosine. Adenosine + H2O <=> Inosine + Ammonia (R01560, EC 3.5.4.4). Catalysed by purine-nucleoside/S-methyl-5'-thioadenosine phosphorylase / adenosine deaminase: AC233_07565.
Step 5: Inosine <=> Hypoxanthine. Inosine + Orthophosphate <=> Hypoxanthine + alpha-D-Ribose 1-phosphate (R01863, EC 2.4.2.1). Catalysed by purine-nucleoside/S-methyl-5'-thioadenosine phosphorylase / adenosine deaminase: AC233_07565; purine/pyrimidine-nucleoside phosphorylase: AC233_25070.
Step 6: Hypoxanthine <=> Xanthine. Hypoxanthine + NAD+ + H2O <=> Xanthine + NADH + H+ (R01768, EC 1.17.1.4). Catalysed by xanthine dehydrogenase YagR molybdenum-binding subunit: AC233_20200, AC233_23975; xanthine dehydrogenase YagS FAD-binding subunit: AC233_20205, AC233_23970; xanthine dehydrogenase small subunit: AC233_02795, AC233_13670; xanthine dehydrogenase large subunit: AC233_02800, AC233_13675; xanthine dehydrogenase YagT iron-sulfur-binding subunit: AC233_20210, AC233_23965.
Step 7: Xanthine <=> Urate. Xanthine + NAD+ + H2O <=> Urate + NADH + H+ (R02103, EC 1.17.1.4). Catalysed by xanthine dehydrogenase YagR molybdenum-binding subunit: AC233_20200, AC233_23975; xanthine dehydrogenase YagS FAD-binding subunit: AC233_20205, AC233_23970; xanthine dehydrogenase small subunit: AC233_02795, AC233_13670; xanthine dehydrogenase large subunit: AC233_02800, AC233_13675; xanthine dehydrogenase YagT iron-sulfur-binding subunit: AC233_20210, AC233_23965.

Reaction sequence 32:
Step 1: IMP <=> Xanthosine 5'-phosphate. IMP + NAD+ + H2O <=> Xanthosine 5'-phosphate + NADH + H+ (R01130, EC 1.1.1.205). Catalysed by IMP dehydrogenase: AC233_09780.
Step 2: Xanthosine 5'-phosphate <=> GMP. ATP + Xanthosine 5'-phosphate + Ammonia <=> AMP + Diphosphate + GMP (R01230, EC 6.3.5.2). Catalysed by GMP synthase (glutamine-hydrolysing): guaA (AC233_09765), AC233_17795. Alternatively: ATP + Xanthosine 5'-phosphate + L-Glutamine + H2O <=> AMP + Diphosphate + GMP + L-Glutamate (R01231, EC 6.3.5.2). Catalysed by GMP synthase (glutamine-hydrolysing): guaA, AC233_17795.
Step 3: GMP <=> GDP. ATP + GMP <=> ADP + GDP (R00332, EC 2.7.4.8). Catalysed by guanylate kinase: AC233_13895.
Step 4: GDP <=> GTP. ATP + GDP <=> ADP + GTP (R00330, EC 2.7.4.6). Catalysed by nucleoside-diphosphate kinase: AC233_11555.

Reaction sequence 33:
Step 1: UMP <=> UDP. ATP + UMP <=> ADP + UDP (R00158, EC 2.7.4.22). Catalysed by uridylate kinase: AC233_09890.
Step 2: UDP <=> UTP. ATP + UDP <=> ADP + UTP (R00156, EC 2.7.4.6). Catalysed by nucleoside-diphosphate kinase: AC233_11555.
Step 3: UTP <=> CTP. ATP + UTP + Ammonia <=> ADP + Orthophosphate + CTP (R00571, EC 6.3.4.2). Catalysed by CTP synthase: pyrG (AC233_11645). Alternatively: ATP + UTP + L-Glutamine + H2O <=> ADP + Orthophosphate + CTP + L-Glutamate (R00573, EC 6.3.4.2). Catalysed by CTP synthase: pyrG.
Step 4: CTP <=> CDP. ATP + CDP <=> ADP + CTP (R00570, EC 2.7.4.6). Catalysed by nucleoside-diphosphate kinase: AC233_11555.

Reaction sequence 34:
Step 1: L-Tyrosine <=> 3-(4-Hydroxyphenyl)pyruvate. L-Tyrosine + 2-Oxoglutarate <=> 3-(4-Hydroxyphenyl)pyruvate + L-Glutamate (R00734, EC 2.6.1.57, 2.6.1.9). Catalysed by histidinol-phosphate aminotransferase: AC233_01720, AC233_13515, AC233_16255; aromatic-amino-acid transaminase: AC233_05665, AC233_20485.
Step 2: 3-(4-Hydroxyphenyl)pyruvate <=> Homogentisate. 3-(4-Hydroxyphenyl)pyruvate + Oxygen <=> Homogentisate + CO2 (R02521, EC 1.13.11.27). Catalysed by 4-hydroxyphenylpyruvate dioxygenase: AC233_16855, AC233_24865.
Step 3: Homogentisate <=> 4-Maleylacetoacetate. Homogentisate + Oxygen <=> 4-Maleylacetoacetate (R02519, EC 1.13.11.5). Catalysed by homogentisate 1,2-dioxygenase: AC233_02690, AC233_21040.
Step 4: 4-Maleylacetoacetate <=> 4-Fumarylacetoacetate (R03181, EC 5.2.1.2). Catalysed by maleylacetoacetate isomerase: AC233_01695.
Step 5: 4-Fumarylacetoacetate <=> Acetoacetate + Fumarate. Acetoacetate + Fumarate <=> 4-Fumarylacetoacetate + H2O (R01364, EC 3.7.1.2). Catalysed by fumarylacetoacetase: AC233_02695, AC233_21045, AC233_29875; fumarylacetoacetate (FAA) hydrolase: AC233_01260.

Reaction sequence 35:
Step 1: L-Valine <=> 3-Methyl-2-oxobutanoic acid. Reaction R01214 (AC233_14900), as in step 5 of reaction sequence 9.
Step 2: 3-Methyl-2-oxobutanoic acid <=> 2-Dehydropantoate. 5,10-Methylenetetrahydrofolate + 3-Methyl-2-oxobutanoic acid + H2O <=> Tetrahydrofolate + 2-Dehydropantoate (R01226, EC 2.1.2.11). Catalysed by 3-methyl-2-oxobutanoate hydroxymethyltransferase: panB (AC233_02505).
Step 3: 2-Dehydropantoate <=> (R)-Pantoate. (R)-Pantoate + NADP+ <=> 2-Dehydropantoate + NADPH + H+ (R02472, EC 1.1.1.169). Catalysed by 2-dehydropantoate 2-reductase: AC233_11070, AC233_20475, AC233_24110, AC233_28455, AC233_32750.
Step 4: New starting compound: L-Aspartate <=> beta-Alanine. L-Aspartate <=> beta-Alanine + CO2 (R00489, EC 4.1.1.11, 4.1.1.15). Catalysed by aspartate 1-decarboxylase: AC233_03790; glutamate decarboxylase: AC233_21285.
Step 5: (R)-Pantoate + beta-Alanine <=> Pantothenate. ATP + (R)-Pantoate + beta-Alanine <=> AMP + Diphosphate + Pantothenate (R02473, EC 6.3.2.1). Catalysed by pantoate--beta-alanine ligase: AC233_03795.

Reaction sequence 36:
Step 1: Pantothenate <=> D-4'-Phosphopantothenate. ATP + Pantothenate <=> ADP + D-4'-Phosphopantothenate (R03018, EC 2.7.1.33). Catalysed by type III pantothenate kinase: AC233_01295.
Step 2: D-4'-Phosphopantothenate <=> (R)-4'-Phosphopantothenoyl-L-cysteine. CTP + D-4'-Phosphopantothenate + L-Cysteine <=> CMP + Diphosphate + (R)-4'-Phosphopantothenoyl-L-cysteine (R04231, EC 6.3.2.5). Catalysed by phosphopantothenoylcysteine decarboxylase / phosphopantothenate---cysteine ligase: AC233_14275.
Step 3: (R)-4'-Phosphopantothenoyl-L-cysteine <=> Pantetheine 4'-phosphate. (R)-4'-Phosphopantothenoyl-L-cysteine <=> Pantetheine 4'-phosphate + CO2 (R03269, EC 4.1.1.36). Catalysed by phosphopantothenoylcysteine decarboxylase / phosphopantothenate---cysteine ligase: AC233_14275.
Step 4: Pantetheine 4'-phosphate <=> Dephospho-CoA. ATP + Pantetheine 4'-phosphate <=> Diphosphate + Dephospho-CoA (R03035, EC 2.7.7.3). Catalysed by pantetheine-phosphate adenylyltransferase: AC233_01710.
Step 5: Dephospho-CoA <=> CoA. ATP + Dephospho-CoA <=> ADP + CoA (R00130, EC 2.7.1.24). Catalysed by dephospho-CoA kinase: AC233_15715.

The pathway described above: Metabolic pathways - Burkholderia sp. HB1
KEGG pathway buq01100
